One subsystem of 1122925.3 (emmamglass/ProbioticsAndWomensHealth), a genome-scale metabolic model of Paenibacillus sanguinis 2301083 = DSM 16941: 10 reactions and 19 genes.
The model file names no subsystems; reactions are grouped by the subsystem or pathway that their identifiers have in BiGG, VMH, KEGG or MetaCyc, so a group may be only a fragment of its pathway.
Identifiers like eat:EAT1b_0547 are KEGG genes, often of other species, which seem to stand in for this genome's matching genes.

reaction | equation | compartment | EC | gene rule | PMID
Glyoxalase Ii | (R)-S-Lactoylglutathione + H2O ⇌ D-Lactate + GSH + H+ | cytosol | 3.1.2.6 | eat:EAT1b_0547 or rbs:RHODOSMS8_01976 or pyc:TQ32_06385 or haxi:HAALTHF_35130n or lte:JMUB4039_1643 or plut:EI981_24330 | -
(R)-S-Lactoylglutathione methylglyoxal-lyase (isomerizing) | (R)-S-Lactoylglutathione ⇌ 2-Oxopropanal + GSH | cytosol | 4.4.1.5 | fki:FK004_06500 or cohn:KCTCHS21_57290 or pbd:PBOR_22835 or plen:EIM92_20390 or cfm:BJL90_06780 | -
ATP:acetate adenylyltransferase | Acetate + ATP → Acetyl adenylate + PPi | cytosol | 6.2.1.1 | ppeo:ABE82_12120 | -
Acetyl Adenylate:Coa Acetyltransferase | CoA + Acetyl adenylate ⇌ AMP + Acetyl-CoA + H+ | cytosol | 6.2.1.1 | ppeo:ABE82_12120 | -
Pyruvate Formate Lyase | CoA + Pyruvate ⇌ Acetyl-CoA + Formate | cytosol | 2.3.1.54 | pyg:AWM70_10425 | -
(S)-Malate:(acceptor) oxidoreductase | FAD + L-Malate ⇌ FADH2 + Oxaloacetate | cytosol | 1.1.5.4 | pbut:DTO10_06720 | -
Phosphoenolpyruvate Carboxylase | H2O + CO2 + Phosphoenolpyruvate ⇌ Phosphate + Oxaloacetate + H+ | cytosol | 4.1.1.31 | plen:EIM92_07540 | -
'malic' enzyme | NAD + L-Malate ⇌ NADH + CO2 + Pyruvate | cytosol | 1.1.1.38, 1.1.1.39 | paee:R70331_07790 or pfla:Pflav_080800 | -
NTP:pyruvate O2-phosphotransferase | NTP + Pyruvate ⇌ NDP + Phosphoenolpyruvate + H+ | cytosol | 2.7.1.40 | plen:EIM92_19590 | -
ATP:pyruvate, water phosphotransferase | H2O + ATP + Pyruvate → Phosphate + AMP + Phosphoenolpyruvate + 3 H+ | cytosol | 2.7.9.2 | lmo:lmo0411 | -

Genes: eat:EAT1b_0547, rbs:RHODOSMS8_01976, pyc:TQ32_06385, haxi:HAALTHF_35130n, lte:JMUB4039_1643, plut:EI981_24330, ppeo:ABE82_12120, fki:FK004_06500, cohn:KCTCHS21_57290, pbd:PBOR_22835, plen:EIM92_20390, cfm:BJL90_06780, pbut:DTO10_06720, paee:R70331_07790, pfla:Pflav_080800, plen:EIM92_07540, plen:EIM92_19590, lmo:lmo0411, pyg:AWM70_10425

Subsystem: Pyruvate metabolism